One subsystem of GCF_900176115_Pa (hariszaf/metabolic_toy_model), a genome-scale metabolic model of an organism or community that the file does not name: 3 reactions and 2 genes.
The model file names no subsystems; reactions are grouped by the subsystem or pathway that their identifiers have in BiGG, VMH, KEGG or MetaCyc, so a group may be only a fragment of its pathway.

1. Geranylgeranyltranstransferase, EC 2.5.1.81
   Geranylgeranyl diphosphate + Isopentenyl diphosphate -> All trans Pentaprenyl diphosphate + Diphosphate  (cytosol)
   Genes: NZ_FWWR01000009_1_362
   Rhea 25694, 25695; KEGG R07475; MetaNetX MNXR100137

2. Trans pentaprenyltranstransferase, EC 2.5.1.-
   Isopentenyl diphosphate + All trans Pentaprenyl diphosphate -> All trans Hexaprenyl diphosphate + Diphosphate  (cytosol)
   Rhea 22632, 22633; KEGG R05613; MetaNetX MNXR103150

3. MECDPDH4E
   2-C-methyl-D-erythritol 2,4-cyclodiphosphate + Reduced ferredoxin + H+ <-> Oxidized ferredoxin + 1-hydroxy-2-methyl-2-(E)-butenyl 4-diphosphate + H2O  (cytosol)
   Genes: NZ_FWWR01000009_1_515

Genes: NZ_FWWR01000009_1_362, NZ_FWWR01000009_1_515

Subsystem: Terpenoid backbone biosynthesis